Synthesis and degradation of ketone bodies in Desulfobulbus propionicus (strain ATCC 33891 / DSM 2032 / 1pr3)
Subsystem of Path2Models BMID000000141534, a genome-scale metabolic model of Desulfobulbus propionicus (strain ATCC 33891 / DSM 2032 / 1pr3). It holds 2 reactions and 4 genes.
The model assigns no subsystems; reactions are grouped by the KEGG pathway of their KEGG reaction, so a group may be only a fragment of its pathway. Arrows are two-way because the pipeline did not curate directions.

- CoA + acetoacetyl-CoA(4-) ⇌ 2 acetyl-CoA(4-) in the intracellular. Acetyl-CoA:acetyl-CoA C-acetyltransferase (EC 2.3.1.16, 2.3.1.9), encoded by Despr_0733 or Despr_1243 or Despr_1721.
- acetoacetate + acetyl-CoA(4-) ⇌ (3S)-3-hydroxy-3-methylglutaryl-CoA(5-) in the intracellular. (S)-3-hydroxy-3-methylglutaryl-CoA acetoacetate-lyase (acetyl-CoA-forming) (EC 4.1.3.4), encoded by Despr_0619.